One subsystem of MAG4 (Sahak212/metabolic_models), a genome-scale metabolic model of an organism or community that the file does not name: 3 reactions and 1 gene.

- CoM + (CH3)3N => (CH3)2NH + Methyl CoM in the cytosol. Trimethylamine methyltransferase (EC 2.1.1.247), encoded by contig_2_125265_126347. KEGG R09124; MetaNetX MNXR104877.
- CoM + (CH3)2NH => Methyl CoM + monomethylamine in the cytosol. Dimethylamine methyltransferase (EC 2.1.1.247), encoded by contig_2_125265_126347.
- CoM + monomethylamine => NH3 + Methyl CoM in the cytosol. Monomethylamine methyltransferase (EC 2.1.1.247), encoded by contig_2_125265_126347.

Subsystem: methanogenesis from dimethylamine